One subsystem of AGORA2 Streptococcus agalactiae FSL S3 128, a genome-scale metabolic model of Streptococcus agalactiae FSL S3 128, version 2.01: 5 reactions and 10 genes.

1. acetolactate decarboxylase, EC 4.1.1.5
   (S)-2-Acetolactate + H+ -> (R)-Acetoin + CO2  (cytosol)
   Genes: WP_000005485.1 or SAG0033_RS0102710

2. acetoin dehydrogenase complex, EC 2.3.1.190
   (R)-Acetoin + CoA + NAD+ <-> Acetaldehyde + Acetyl-CoA + H+ + NADH  (cytosol)
   Genes: SAG0033_RS0100675 and SAG0033_RS0100670 and SAG0033_RS0100660 and SAG0033_RS0100665

3. R R butanediol dehydrogenase, EC 1.1.1.4
   R R 2 3 Butanediol + NAD+ <-> (R)-Acetoin + H+ + NADH  (cytosol)
   Genes: SAG0033_RS0107215

4. acetoacetyl-CoA reductase reversible
   Acetoacetyl-CoA + H+ + NADPH -> (S)-3-hydroxybutanoyl-CoA(4-) + NADP+  (cytosol)
   Genes: (SAG0033_RS0107445 or WP_000153122.1) or (WP_000153122.1 or SAG0033_RS0107445)

5. succinate-semialdehyde dehydrogenase (NAD), reversible, EC 1.2.1.16, 1.2.1.24
   H2O + NAD+ + Succinic semialdehyde <-> 2 H+ + NADH + Succinate  (cytosol)
   Genes: SAG0033_RS0102245

Subsystem: Butanoate metabolism